iBsu1147 (felipeg210303/GEMcompare): Valine, leucine, and isoleucine metabolism
Organism: Bacillus subtilis subsp. subtilis str. 168
17 reactions and 17 genes.
The model file names no subsystems; reactions are grouped by the subsystem or pathway that their identifiers have in BiGG, VMH, KEGG or MetaCyc, so a group may be only a fragment of its pathway.

1. Threonine dehydratase biosynthetic (EC 4.3.1.19) (THRD_L)
   L-Threonine → 2-Oxobutanoate + NH3  (cytosol)
   Genes: ilvA

2. Leucine dehydrogenase (EC 1.4.1.9) (LLEUDr)
   H2O + L-Leucine + NAD+ ⇌ 4-Methyl-2-oxopentanoate + H+ + NADH + NH3  (cytosol)
   Genes: bcd

3. Branched-chain amino acid aminotransferase (EC 2.6.1.42) (LEUTAi)
   2-Oxoglutarate + L-Leucine → 4-Methyl-2-oxopentanoate + L-Glutamate  (cytosol)
   Genes: ilvE or ilvK

4. Branched-chain amino acid aminotransferase (EC 2.6.1.42) (VALTA)
   2-Oxoglutarate + L-Valine ⇌ 3-Methyl-2-oxobutanoic acid + L-Glutamate  (cytosol)
   Genes: ilvE or ilvK

5. 2-isopropylmalate synthase (EC 2.3.3.13) (IPPS)
   3-Methyl-2-oxobutanoic acid + Acetyl-CoA + H2O → (2S)-2-Isopropylmalate + CoA + H+  (cytosol)
   Genes: leuA

6. 3-isopropylmalate dehydratase small subunit (EC 4.2.1.33);3-isopropylmalate dehydratase large subunit (EC 4.2.1.33)(BSU28260) (IPPMIb)
   (2S)-2-Isopropylmalate ⇌ 2-Isopropylmaleate + H2O  (cytosol)
   Genes: leuC or leuD

7. 3-isopropylmalate dehydratase small subunit (EC 4.2.1.33);3-isopropylmalate dehydratase large subunit (EC 4.2.1.33)(BSU28260) (IPPMIa)
   (2R,3S)-3-Isopropylmalate ⇌ 2-Isopropylmaleate + H2O  (cytosol)
   Genes: leuD and leuC

8. Leucine dehydrogenase (EC 1.4.1.9) (VALDHr)
   H2O + NAD+ + L-Valine ⇌ 3-Methyl-2-oxobutanoic acid + H+ + NADH + NH3  (cytosol)
   Genes: bcd

9. Branched-chain amino acid aminotransferase (EC 2.6.1.42) (ILETA)
   2-Oxoglutarate + L-Isoleucine → (S)-3-Methyl-2-oxopentanoic acid + L-Glutamate  (cytosol)
   Genes: ilvE or ilvK

10. Methylcrotonyl-CoA carboxylase carboxyl transferase subunit (EC 6.4.1.4);Biotin carboxylase of methylcrotonyl-CoA carboxylase (EC 6.3.4.14)(BSU18240);Biotin carboxyl carrier protein of methylcrotonyl-CoA carboxylase(Bsu1823a) (MCCCrm)
   3-Methylcrotonyl-CoA + ATP + HCO3- → 3-Methylglutaconyl-CoA + ADP + H+ + Orthophosphate  (cytosol)
   Genes: ldeE and Bsu1823a and ldeHA

11. Enoyl-CoA hydratase (EC 4.2.1.17);enoyl-CoA hydratase(BSU17160);enoyl-CoA hydratase(BSU09880) (ECOAH9m)
   (2S,3S)-3-Hydroxy-2-methylbutanoyl-CoA ⇌ 2-Methylbut-2-enoyl-CoA + H2O  (cytosol)
   Genes: fadB or pksH or yhaR

12. 3-isopropylmalate dehydrogenase (EC 1.1.1.85) (IPMD)
   (2R,3S)-3-Isopropylmalate + NAD+ ⇌ (2S)-2-Isopropyl-3-oxosuccinate + H+ + NADH  (cytosol)
   Genes: leuB

13. 2-Oxo-4-methyl-3-carboxypentanoate decarboxylation (OMCDC), EC 1.1.1.85
   (2S)-2-Isopropyl-3-oxosuccinate + H+ → 4-Methyl-2-oxopentanoate + CO2  (cytosol)

14. Dihydroxy-acid dehydratase (EC 4.2.1.9) (DHAD1)
   2,3-Dihydroxy-3-methylbutanoate → 3-Methyl-2-oxobutanoic acid + H2O  (cytosol)
   Genes: ilvD

15. Dihydroxy-acid dehydratase (EC 4.2.1.9) (DHAD2m)
   2,3-Dihydroxy-3-methylpentanoate → (S)-3-Methyl-2-oxopentanoic acid + H2O  (cytosol)
   Genes: ilvD

16. Butyryl-CoA dehydrogenase (EC 1.3.99.2) (ACOADH2)
   2 2-Methylpropanoyl-CoA + Oxygen → 2 2-Methylprop-2-enoyl-CoA + 2 H2O  (cytosol)
   Genes: mmgC

17. Enoyl-CoA hydratase (EC 4.2.1.17);enoyl-CoA hydratase(BSU17160);enoyl-CoA hydratase(BSU09880) (ECOAH12m)
   2-Methylprop-2-enoyl-CoA + H2O ⇌ (S)-3-Hydroxyisobutyryl-CoA  (cytosol)
   Genes: fadB or pksH or yhaR or pksI

Genes: ilvA, bcd, ilvE, ilvK, leuA, leuC, leuD, ldeE, Bsu1823a, ldeHA, fadB, pksH, yhaR, pksI, leuB, ilvD, mmgC